Cardiolipin Biosynthesis CL(14:0/a-15:0/20:0/25:0) (SMP0662160)

Organism: Rattus norvegicus
Category: Metabolite Pathway / Metabolic
Propagated by homology from SMP0221644

Summary
Cardiolipin (CL) is an important component of the inner mitochondrial membrane where it constitutes about 20% of the total lipid composition. It is essential for the optimal function of numerous enzymes that are involved in mitochondrial energy metabolism (Wikipedia). Cardiolipin biosynthesis occurs mainly in the mitochondria, but there also exists an alternative synthesis route for CDP-diacylglycerol that takes place in the endoplasmic reticulum. This second route may supplement this pathway. All membrane-localized enzymes are coloured dark green in the image. First, dihydroxyacetone phosphate (or glycerone phosphate) from glycolysis is used by the cytosolic enzyme glycerol-3-phosphate dehydrogenase [NAD(+)] to synthesize sn-glycerol 3-phosphate. Second, the mitochondrial outer membrane enzyme glycerol-3-phosphate acyltransferase esterifies an acyl-group to the sn-1 position of sn-glycerol 3-phosphate to form 1-acyl-sn-glycerol 3-phosphate (lysophosphatidic acid or LPA). Third, the enzyme 1-acyl-sn-glycerol-3-phosphate acyltransferase converts LPA into phosphatidic acid (PA or 1,2-diacyl-sn-glycerol 3-phosphate) by esterifying an acyl-group to the sn-2 position of the glycerol backbone. PA is then transferred to the inner mitochondrial membrane to continue cardiolipin synthesis. Fourth, magnesium-dependent phosphatidate cytidylyltransferase catalyzes the conversion of PA into CDP-diacylglycerol. Fifth, CDP-diacylglycerol--glycerol-3-phosphate 3-phosphatidyltransferase synthesizes phosphatidylglycerophosphate (PGP). Sixth, phosphatidylglycerophosphatase and protein-tyrosine phosphatase dephosphorylates PGP to form phosphatidylglycerol (PG). Last, cardiolipin synthase catalyzes the synthesis of cardiolipin by transferring a phosphatidyl group from a second CDP-diacylglycerol to PG. It requires a divalent metal cation cofactor.

References
PMID 15057822, PMID 22673903, PMID 15489334, PMID 15632090